SRR9219969.asm1 (Gibbons-Lab/2021_microbiome_course_data): Cell Wall/Membrane/Envelope Metabolism
Organism: an organism or community that the file does not name
3 reactions and 3 genes.
The model file names no subsystems; reactions are grouped by the subsystem or pathway that their identifiers have in BiGG, VMH, KEGG or MetaCyc, so a group may be only a fragment of its pathway.

- H2O + 1D-myo-Inositol 1-phosphate → Myo-Inositol + Phosphate in the cytosol. Myo-inositol 1-phosphatase, encoded by k141_106_257.
- N-Acetyl-D-glucosamine 1-phosphate + UTP + H+ → Diphosphate + UDP-N-acetyl-D-glucosamine in the cytosol. UDP-N-acetylglucosamine diphosphorylase, encoded by k141_67_69.
- Phosphoenolpyruvate + UDP-N-acetyl-D-glucosamine → Phosphate + UDP-N-acetyl-3-O-(1-carboxyvinyl)-D-glucosamine in the cytosol. UDP-N-acetylglucosamine 1-carboxyvinyltransferase, encoded by k141_154_216.

Genes: k141_106_257, k141_154_216, k141_67_69